Ascorbate and aldarate metabolism - Klebsiella pneumoniae 32192
KEGG pathway kpne00053
Organism: Klebsiella pneumoniae 32192 (Prokaryotes > Bacteria > Enterobacteria > Klebsiella)
Genes are placed on KEGG's reference pathway by orthology. The organism may not use every step.
Class: Metabolism > Carbohydrate metabolism

Ascorbate degradation, ascorbate => D-xylulose-5P (module M00550, complete in this genome):
Step 1: Ascorbate => L-Ascorbate 6-phosphate. Protein N(pi)-phospho-L-histidine + Ascorbate <=> Protein histidine + L-Ascorbate 6-phosphate (R07671, EC 2.7.1.194). Catalysed by ascorbate PTS system EIIA or EIIAB component: KU54_024360, cmtB (KU54_012790), KU54_026530, KU54_021010; ascorbate PTS system EIIB component: KU54_024365, KU54_012795, KU54_026550, KU54_021015; ascorbate PTS system EIIC component: KU54_024370, KU54_012800, KU54_026545, KU54_021020.
Step 2: L-Ascorbate 6-phosphate => 3-Dehydro-L-gulonate 6-phosphate. L-Ascorbate 6-phosphate + H2O <=> 3-Dehydro-L-gulonate 6-phosphate (R07677, EC 3.1.1.-). Catalysed by L-ascorbate 6-phosphate lactonase: KU54_024375.
Step 3: 3-Dehydro-L-gulonate 6-phosphate => L-Xylulose 5-phosphate. 3-Dehydro-L-gulonate 6-phosphate + H+ <=> L-Xylulose 5-phosphate + CO2 (R07125, EC 4.1.1.85). Catalysed by 3-dehydro-L-gulonate-6-phosphate decarboxylase: ulaD (KU54_024355).
Step 4: L-Xylulose 5-phosphate => L-Ribulose 5-phosphate. L-Ribulose 5-phosphate <=> L-Xylulose 5-phosphate (R03244, EC 5.1.3.22). Catalysed by L-ribulose-5-phosphate 3-epimerase: KU54_024350.
Step 5: L-Ribulose 5-phosphate <=> D-Xylulose 5-phosphate (R05850, EC 5.1.3.4). Catalysed by L-ribulose-5-phosphate 4-epimerase: araD (KU54_024345), araD (KU54_022615).

UDP-GlcA/GalA biosynthesis, UDP-Glc => UDP-GlcA => UDP-GalA (module M00999, complete in this genome):
Step 1: UDP-glucose => UDP-glucuronate. UDP-glucose + H2O + 2 NAD+ <=> UDP-glucuronate + 2 NADH + 2 H+ (R00286, EC 1.1.1.22). Catalysed by UDPglucose 6-dehydrogenase: KU54_008630.
Step 2: UDP-glucuronate <=> UDP-D-galacturonate (R01385, EC 5.1.3.6). Catalysed by UDP-glucuronate 4-epimerase: KU54_008645.

Further reactions:
  D-Glucarate <=> 5-Dehydro-4-deoxy-D-glucarate. D-Glucarate <=> 5-Dehydro-4-deoxy-D-glucarate + H2O (R02752, EC 4.2.1.40). Catalysed by glucarate dehydratase: gudD (KU54_005425).
  5-Dehydro-4-deoxy-D-glucarate <=> 2-Hydroxy-3-oxopropanoate + Pyruvate. 5-Dehydro-4-deoxy-D-glucarate <=> Pyruvate + 2-Hydroxy-3-oxopropanoate (R02754, EC 4.1.2.20). Catalysed by 2-dehydro-3-deoxyglucarate aldolase: KU54_003045.
  2-Hydroxy-3-oxopropanoate + Pyruvate <=> 2-Dehydro-3-deoxy-D-glucarate (R03277, EC 4.1.2.20). Catalysed by 2-dehydro-3-deoxyglucarate aldolase: KU54_003045.
  D-Glucarate <=> 2-Dehydro-3-deoxy-D-glucarate. D-Glucarate <=> 2-Dehydro-3-deoxy-D-glucarate + H2O (R08056, EC 4.2.1.40). Catalysed by glucarate dehydratase: gudD.
  L-Galactonate => D-Tagaturonate. L-Galactonate + NAD+ <=> D-Tagaturonate + NADH + H+ (R12146, EC 1.1.1.414). Catalysed by L-galactonate 5-dehydrogenase: KU54_023235.
  D-Galactarate <=> 5-Dehydro-4-deoxy-D-glucarate. D-Galactarate <=> 5-Dehydro-4-deoxy-D-glucarate + H2O (R05608, EC 4.2.1.42). Catalysed by galactarate dehydratase: garD (KU54_003030).
  3-Dehydro-L-gulonate => 3-Dehydro-L-gulonate 6-phosphate. 3-Dehydro-L-gulonate + ATP <=> 3-Dehydro-L-gulonate 6-phosphate + ADP (R07127, EC 2.7.1.53). Catalysed by L-xylulokinase: KU54_021515.

Modules complete in this genome:
  Ascorbate degradation, ascorbate => D-xylulose-5P (M00550)
  UDP-GlcA/GalA biosynthesis, UDP-Glc => UDP-GlcA => UDP-GalA (M00999)
